A KEGG organism pathway
Organism: Synechococcus sp. KORDI-49 (Prokaryotes > Bacteria > Cyanobacteriota > Synechococcus)
Derived from the reference map by orthology, which does not show that the pathway is active here.

Reactions:
* 1D-myo-Inositol 3-phosphate => myo-Inositol. 1D-myo-Inositol 3-phosphate + H2O <=> myo-Inositol + Orthophosphate (R01187, EC 3.1.3.25). Catalysed by myo-inositol-1(or 4)-monophosphatase: KR49_01940, KR49_07215.
* Inositol 1-phosphate => myo-Inositol. Inositol 1-phosphate + H2O <=> myo-Inositol + Orthophosphate (R01185, EC 3.1.3.25). Catalysed by myo-inositol-1(or 4)-monophosphatase: KR49_01940, KR49_07215.
* Glycerone phosphate => D-Glyceraldehyde 3-phosphate. D-Glyceraldehyde 3-phosphate <=> Glycerone phosphate (R01015, EC 5.3.1.1). Catalysed by triosephosphate isomerase (TIM): KR49_04265.
* myo-Inositol 4-phosphate => myo-Inositol. myo-Inositol 4-phosphate + H2O <=> myo-Inositol + Orthophosphate (R01186, EC 3.1.3.25). Catalysed by myo-inositol-1(or 4)-monophosphatase: KR49_01940, KR49_07215.

Name of this pathway: Inositol phosphate metabolism - Synechococcus sp. KORDI-49
KEGG pathway synr00562
Class: Metabolism > Carbohydrate metabolism
